Riboflavin metabolism in Chlamydia psittaci 08DC60
Subsystem of Path2Models BMID000000142238, a genome-scale metabolic model of Chlamydia psittaci 08DC60. It holds 9 reactions and 5 genes.
The model assigns no subsystems; reactions are grouped by the KEGG pathway of their KEGG reaction, so a group may be only a fragment of its pathway. Arrows are two-way because the pipeline did not curate directions.

1. ATP:FMN adenylyltransferase (MNXR55426_i), EC 2.7.7.2
   H(+) + ATP + flavin mononucleotide <-> diphosphate(3-) + FAD  (intracellular)
   Genes: CPS0D_0507

2. GTP 7,8-8,9-dihydrolase (diphosphate-forming) (MNXR2835_i), EC 3.5.4.25
   3 H2O + GTP <-> 2 H(+) + diphosphate(3-) + formate + 2,5-diamino-4-hydroxy-6-(5-phosphonatoribosylamino)pyrimidine(3-)  (intracellular)
   Genes: CPS0D_0966

3. 2,5-Diamino-6-hydroxy-4-(5-phosphoribosylamino)-pyrimidine 2-aminohydrolase (MNXR1583_i), EC 3.5.4.26
   H(+) + H2O + 2,5-diamino-4-hydroxy-6-(5-phosphonatoribosylamino)pyrimidine(3-) <-> NH4(+) + 5-amino-6-(5-phospho-D-ribosylamino)uracil  (intracellular)
   Genes: CPS0D_0967

4. 5-amino-6-(5-phosphoribitylamino)uracil:NADP+ 1'-oxidoreductase (MNXR745_i), EC 1.1.1.193
   H(+) + 5-amino-6-(5-phospho-D-ribosylamino)uracil + NADPH <-> 5-amino-6-(5-phospho-D-ribitylamino)uracil + NADP(+)  (intracellular)
   Genes: CPS0D_0967

5. D-ribulose 5-phosphate formate-lyase (L-3,4-dihydroxybutan-2-one 4-phosphate-forming) (MNXR55201_i), EC 4.1.99.12
   H(+) + 1-deoxy-L-glycero-tetrulose 4-phosphate + formate <-> D-ribulose 5-phosphate(2-)  (intracellular)
   Genes: CPS0D_0966

6. ATP:riboflavin 5'-phosphotransferase (MNXR55877_i), EC 2.7.1.26
   H(+) + flavin mononucleotide + ADP <-> riboflavin + ATP  (intracellular)
   Genes: CPS0D_0507

7. 6,7-Dimethyl-8-(1-D-ribityl)lumazine:6,7-dimethyl-8-(1-D-ribityl)lumazine 2,3-butanediyltransferase (MNXR4584_i), EC 2.5.1.9
   H(+) + riboflavin + 5-amino-6-(D-ribitylamino)uracil <-> H(+) + 2 6,7-dimethyl-8-(1-D-ribityl)lumazine  (intracellular)
   Genes: CPS0D_0242

8. 5-amino-6-(D-ribitylamino)uracil butanedionetransferase (MNXR55878_i), EC 2.5.1.78, 2.5.1.9
   H(+) + 6,7-dimethyl-8-(1-D-ribityl)lumazine + 2 H2O + phosphate <-> H(+) + 1-deoxy-L-glycero-tetrulose 4-phosphate + 5-amino-6-(D-ribitylamino)uracil  (intracellular)
   Genes: CPS0D_0965

9. CTP:riboflavin 5'-phosphotransferase (MNXR57281_i), EC 2.7.1.161
   H(+) + CDP + flavin mononucleotide <-> riboflavin + CTP(3-)  (intracellular)
   Genes: CPS0D_0507